SRR9220484.asm1 (Gibbons-Lab/2021_microbiome_course_data): Glutathione metabolism
Organism: an organism or community that the file does not name
3 reactions and 4 genes.
The model file names no subsystems; reactions are grouped by the subsystem or pathway that their identifiers have in BiGG, VMH, KEGG or MetaCyc, so a group may be only a fragment of its pathway.

1. Glutathione peroxidase (GTHPe), EC 1.11.1.9
   2 Reduced glutathione + Hydrogen peroxide -> Oxidized glutathione + 2 H2O  (extracellular space)
   Genes: k141_47_5

2. Glutathione peridoxase (GTHPi), EC 1.11.1.9
   2 Reduced glutathione + Hydrogen peroxide -> Oxidized glutathione + 2 H2O  (cytosol)
   Genes: k141_107_50 or k141_47_5 or k141_47_61

3. Glutathione hydralase (periplasmic) (GTHRDH_syn), EC 3.4.19.13
   Reduced glutathione + H2O -> Cys Gly + L-Glutamate  (cytosol)
   Genes: k141_56_109

Genes: k141_47_5, k141_107_50, k141_47_61, k141_56_109